SRR9221975.asm1 (Gibbons-Lab/2021_microbiome_course_data): Arginine and proline metabolism
Organism: an organism or community that the file does not name
37 reactions and 23 genes.
The model file names no subsystems; reactions are grouped by the subsystem or pathway that their identifiers have in BiGG, VMH, KEGG or MetaCyc, so a group may be only a fragment of its pathway.

1. Acetylornithine deacetylase, EC 3.5.1.14, 3.5.1.16
   N2-Acetyl-L-ornithine + H2O -> Acetate + Ornithine  (cytosol)
   Genes: k79_99_3

2. Ornithine Decarboxylase, EC 4.1.1.17
   H+ + Ornithine -> CO2 + Putrescine  (cytosol)
   Genes: k79_152_18 or k79_16_39

3. Putrescine acetyltransferase, EC 2.3.1.57
   Acetyl-CoA + Putrescine -> N Acetylputrescine + CoA + H+  (cytosol)
   Genes: k79_52_32

4. N acetylputrescine oxygen oxireductase  deaminating, EC 1.4.3.4
   N Acetylputrescine + H2O + O2 -> Hydrogen peroxide + N4 Acetylaminobutanal + Ammonium  (cytosol)

5. N4 AcetylaminobutanalNAD oxidoreductase, EC 1.2.1.3
   H2O + N4 Acetylaminobutanal + NAD+ -> 4 Acetamidobutanoate + 2 H+ + NADH  (cytosol)
   Genes: k79_92_38

6. Putrescine Transaminase, EC 2.6.1.29, 2.6.1.82
   2-Oxoglutarate + Putrescine -> 4-Aminobutanal + L-Glutamate  (cytosol)
   Genes: k79_112_16

7. Aminobutyraldehyde dehydrogenase, EC 1.2.1.-, 1.2.1.19, 1.2.1.3
   4-Aminobutanal + H2O + NAD+ -> 4-Aminobutanoate + 2 H+ + NADH  (cytosol)
   Genes: k79_92_38

8. 4-aminobutyrate transaminase, EC 2.6.1.19
   4-Aminobutanoate + 2-Oxoglutarate -> L-Glutamate + Succinic semialdehyde  (cytosol)
   Genes: k79_112_16 or k79_5_2

9. N-acetylglutamate synthase, EC 2.3.1.1
   Acetyl-CoA + L-Glutamate -> N-Acetyl-L-glutamate + CoA + H+  (cytosol)
   Genes: k79_131_4

10. Acetylglutamate kinase, EC 2.7.2.8
   N-Acetyl-L-glutamate + ATP -> N-Acetyl-L-glutamyl 5-phosphate + ADP  (cytosol)

11. N-acetyl-g-glutamyl-phosphate reductase, EC 1.2.1.38
   N-Acetyl-L-glutamate 5-semialdehyde + NADP+ + Phosphate <-> N-Acetyl-L-glutamyl 5-phosphate + H+ + NADPH  (cytosol)

12. Acetylornithine transaminase, EC 2.6.1.11
   N2-Acetyl-L-ornithine + 2-Oxoglutarate <-> N-Acetyl-L-glutamate 5-semialdehyde + L-Glutamate  (cytosol)
   Genes: k79_112_16 or k79_5_2

13. Ornithine transaminase, EC 2.6.1.13
   2-Oxoglutarate + Ornithine <-> L-Glutamate 5-semialdehyde + L-Glutamate  (cytosol)
   Genes: k79_112_16

14. L-glutamate 5-semialdehyde dehydratase (spontaneous)
   L-Glutamate 5-semialdehyde -> 1-Pyrroline-5-carboxylate + H2O + H+  (cytosol)
   Genes: none (spontaneous)

15. Pyrroline-5-carboxylate reductase, EC 1.5.1.2
   1-Pyrroline-5-carboxylate + 2 H+ + NADPH -> NADP+ + L-Proline  (cytosol)
   Genes: k79_132_93

16. Pyrroline-5-carboxylate reductase(nadh), EC 1.5.1.2, 1.5.99.8
   1-Pyrroline-5-carboxylate + 2 H+ + NADH -> NAD+ + L-Proline  (cytosol)
   Genes: k79_132_93

17. Succinate-semialdehyde dehydrogenase (NAD), EC 1.2.1.16, 1.2.1.24
   H2O + NAD+ + Succinic semialdehyde -> 2 H+ + NADH + Succinate  (cytosol)
   Genes: k79_76_32 or k79_87_4 or k79_92_38

18. Succinate-semialdehyde dehydrogenase (NADP), EC 1.2.1.16, 1.2.1.79
   H2O + NADP+ + Succinic semialdehyde -> 2 H+ + NADPH + Succinate  (cytosol)
   Genes: k79_76_32 or k79_92_38

19. Spermidine synthase, EC 2.5.1.16
   S-Adenosylmethioninamine + Putrescine -> 5-Methylthioadenosine + H+ + Spermidine  (cytosol)
   Genes: k79_16_37

20. Methylthioadenosine nucleosidase, EC 3.2.2.16, 3.2.2.9
   5-Methylthioadenosine + H2O -> 5-Methylthio-D-ribose + Adenine  (cytosol)
   Genes: k79_126_12

21. 5-methylthioribose kinase, EC 2.7.1.100
   5-Methylthio-D-ribose + ATP -> 5-Methylthio-5-deoxy-D-ribose 1-phosphate + ADP + H+  (cytosol)

22. 5-methylthioribose-1-phosphate isomerase, EC 5.3.1.23
   5-Methylthio-5-deoxy-D-ribose 1-phosphate <-> 5-Methylthio-5-deoxy-D-ribulose 1-phosphate  (cytosol)

23. 5-Methylthio-5-deoxy-D-ribulose 1-phosphate dehydratase, EC 4.2.1.109
   5-Methylthio-5-deoxy-D-ribulose 1-phosphate -> 2,3-diketo-5-methylthio-1-phosphopentane + H2O  (cytosol)

24. Ornithine carbamoyltransferase, EC 2.1.3.3
   Carbamoyl phosphate + Ornithine <-> L-Citrulline + H+ + Phosphate  (cytosol)

25. Argininosuccinate synthase, EC 6.3.4.5
   L-Aspartate + ATP + L-Citrulline -> AMP + N(omega)-(L-Arginino)succinate + H+ + Diphosphate  (cytosol)

26. Argininosuccinate lyase, EC 4.3.2.1
   N(omega)-(L-Arginino)succinate <-> L-Arginine + Fumarate  (cytosol)

27. Arginine decarboxylase, EC 4.1.1.19
   L-Arginine + H+ -> Agmatine + CO2  (cytosol)
   Genes: k79_16_39

28. Agmatinase, EC 3.5.3.11
   Agmatine + H2O -> Putrescine + Urea  (cytosol)
   Genes: k79_16_36

29. L Arginine pyruvate transaminase, EC 2.6.1.84
   L-Arginine + Pyruvate <-> 2-Oxoarginine + L-Alanine  (cytosol)
   Genes: k79_131_20

30. Adenosylmethionine decarboxylase, EC 4.1.1.50
   S-Adenosyl-L-methionine + H+ -> S-Adenosylmethioninamine + CO2  (cytosol)
   Genes: k79_16_38

31. Aminopeptidase (pro-gly)
   H2O + L-Prolinylglycine -> Glycine + L-Proline  (cytosol)
   Genes: k79_126_51 or k79_52_45

32. Carbamoyl-phosphate synthase (glutamine-hydrolysing), EC 6.3.5.5
   2 ATP + L-Glutamine + H2O + Bicarbonate -> 2 ADP + Carbamoyl phosphate + L-Glutamate + 2 H+ + Phosphate  (cytosol)
   Genes: k79_99_37 or k79_99_38 or k79_99_40 or (k79_99_37 and k79_99_38)

33. L erythro 4 Hydroxyglutamate2 oxoglutarate aminotransferase, EC 2.6.1.23
   2-Oxoglutarate + L erythro 4 Hydroxyglutamate -> 4 Hydroxy 2 oxoglutarate + L-Glutamate  (cytosol)
   Genes: k79_131_20 or k79_145_27 or k79_43_24

34. L hydroxyproline reductase  NAD, EC 1.5.1.12, 1.5.1.2
   L 1 Pyrroline 3 hydroxy 5 carboxylate + 2 H+ + NADH -> Trans 4 Hydroxy L proline + NAD+  (cytosol)
   Genes: k79_132_93

35. L hydroxyproline reductase  NADP, EC 1.5.1.12, 1.5.1.2
   L 1 Pyrroline 3 hydroxy 5 carboxylate + 2 H+ + NADPH <-> Trans 4 Hydroxy L proline + NADP+  (cytosol)
   Genes: k79_132_93

36. Trans-4-Hydroxy-L-proline:NAD+ 5-oxidoreductase Arginine and proline metabolism EC:1.5.1.2, EC 1.5.1.12
   Trans 4 Hydroxy L proline + NAD+ <-> L 1 Pyrroline 3 hydroxy 5 carboxylate + 2 H+ + NADH  (cytosol)
   Genes: k79_132_93

37. L-1-pyrroline-3-hydroxy-5-carboxylate dehydrogenase, EC 1.2.1.88, 1.5.1.12
   L 1 Pyrroline 3 hydroxy 5 carboxylate + 2 H2O + NAD+ -> L erythro 4 Hydroxyglutamate + H+ + NADH  (cytosol)